One subsystem of eciML1515-basic (HanhanXioyoge/ECOMAP), a genome-scale metabolic model of Escherichia coli str. K-12 substr. MG1655: 292 reactions and 231 genes (part 1 of 2).
The model file names no subsystems; reactions are grouped by the subsystem or pathway that their identifiers have in BiGG, VMH, KEGG or MetaCyc, so a group may be only a fragment of its pathway.

reaction | equation | compartment | EC | gene rule | PMID
2 deoxyglucose 6 phosphatase | 2 Deoxy D glucose 6 phosphate + H2O + 0.0928684 prot_pool → 2 Deoxy D glucose + Phosphate | cytosol | 3.1.3.68 | yigL [b3826] or hxpB [b1727] or hxpA [b2293] or cof [b0446] | -
2-hydroxyethyldisulfide reductase | 2-hydroxyethyldisulfide + 2 Reduced glutathione + 0.347431 prot_pool → Oxidized glutathione + 2 Mercaptoethanol | cytosol | - | yghU [b2989] or yfcG [b2302] | -
2-hydroxycyclohepta-1,4,6-triene-1-carboxyl-CoA thioesterase | 2-hydroxycyclohepta-1,4,6-triene-1-carboxyl-CoA + H2O + 0.259154 prot_pool → 2-hydroxycyclohepta-1,4,6-triene-1-carboxylate + CoA | cytosol | - | paaY [b1400] | -
3-hydroxycinnamate hydroxylase | 3-hydroxycinnamic acid + H+ + NADH + O2 + 7.44188 prot_pool → 2,3-dihydroxicinnamic acid + H2O + NAD+ | cytosol | 1.14.13.127 | mhpA [b0347] | -
2,3-dihydroxycinnamate 1,2-dioxygenase | 2,3-dihydroxicinnamic acid + O2 + 0.327548 prot_pool → H+ + 2-hydroxy-6-ketononatrienedioate | cytosol | 1.13.11.16 | mhpB [b0348] | -
2-hydroxy-6-ketononotrienedioate hydrolase | H2O + 2-hydroxy-6-ketononatrienedioate + 4.43569 prot_pool → Fumarate + H+ + 2-Oxopent-4-enoate | cytosol | 3.7.1.14 | mhpC [b0349] | -
2-oxopent-4-enoate hydratase | H2O + 2-Oxopent-4-enoate + 0.0319636 prot_pool → 4-Hydroxy-2-oxopentanoate | cytosol | 4.2.1.80 | mhpD [b0350] | -
4-hydroxy-2-oxopentanoate aldolase | 4-Hydroxy-2-oxopentanoate + 0.0282661 prot_pool → Acetaldehyde + Pyruvate | cytosol | 4.1.3.39, 4.1.2.n4 | mhpE [b0352] | -
Aldehyde dehydrogenase (acetaldehyde, NADP) | Acetaldehyde + H2O + NADP+ + 0.162231 prot_pool → Acetate + 2 H+ + NADPH | cytosol | 1.2.1.4, 1.2.1.-, 1.2.1.5 | aldB [b3588] or yqhD [b3011] or yghA [b3003] or ybbO [b0493] or ahr [b4269] | -
2-dehydro-3-deoxy-D-arabinonate Aldolase (reversible) | Glycolaldehyde + Pyruvate + 0.338431 prot_pool → 2-dehydro-3-deoxy-D-arabinonate | cytosol | - | yjhH [b4298] or yagE [b0268] | -
2-dehydro-3-deoxy-D-arabinonate Aldolase | 2-dehydro-3-deoxy-D-arabinonate + 0.338431 prot_pool → Glycolaldehyde + Pyruvate | cytosol | - | yjhH [b4298] or yagE [b0268] | -
2-dehydro-3-deoxy-6-phosphogalactonate aldolase (reversible) | Glyceraldehyde 3-phosphate + Pyruvate + 2.37678 prot_pool → 2-Dehydro-3-deoxy-D-galactonate 6-phosphate | cytosol | 4.1.2.21, 4.1.2.55 | dgoA [b4477] | -
2-dehydro-3-deoxy-6-phosphogalactonate aldolase | 2-Dehydro-3-deoxy-D-galactonate 6-phosphate + 2.37678 prot_pool → Glyceraldehyde 3-phosphate + Pyruvate | cytosol | 4.1.2.21, 4.1.2.55 | dgoA [b4477] | -
Glyceraldehyde-3-phosphate phosphatase | Glyceraldehyde 3-phosphate + H2O + 0.351563 prot_pool → D-Glyceraldehyde + Phosphate | cytosol | - | hxpB [b1727] | -
Alcohol dehydrogenase (glycerol) | D-Glyceraldehyde + H+ + NADH + 17.8687 prot_pool → Glycerol + NAD+ | cytosol | 1.1.1.72, 1.1.1.21 | adhP [b1478] or adhE [b1241] | -
Alcohol dehydrogenase (glycerol) (reversible) | Glycerol + NAD+ + 0.356079 prot_pool → D-Glyceraldehyde + H+ + NADH | cytosol | 1.1.1.72, 1.1.1.21 | adhP [b1478] or adhE [b1241] | -
Glycerol dehydrogenase | Glycerol + NAD+ + 0.547841 prot_pool → Dihydroxyacetone + H+ + NADH | cytosol | 1.1.1.6 | gldA [b3945] | -
Dihydroxyacetone phosphotransferase | Dihydroxyacetone + Phosphoenolpyruvate + 6.08077 prot_pool → Dihydroxyacetone phosphate + Pyruvate | cytosol | 2.7.1.121 | dhaK [b1200] and dhaM [b1198] and ptsI [b2416] and ptsH [b2415] and dhaL [b1199] | -
Alkaline phosphatase | Dihydroxyacetone phosphate + H2O + 5.28864 prot_pool → Dihydroxyacetone + Phosphate | cytosol | 3.1.3.2, 3.1.3.1 | yqaB [b2690] | -
L-fuculose 1-phosphate aldolase (reversible) | Dihydroxyacetone phosphate + L-Lactaldehyde + 0.334226 prot_pool → L-Fuculose 1-phosphate | cytosol | 4.1.2.17 | ygbL [b2738] or fucA [b2800] | -
L-fuculose 1-phosphate aldolase | L-Fuculose 1-phosphate + 0.339503 prot_pool → Dihydroxyacetone phosphate + L-Lactaldehyde | cytosol | 4.1.2.17 | ygbL [b2738] or fucA [b2800] | -
Glycerol-3-phosphate dehydrogenase (NADP) (reversible) | Dihydroxyacetone phosphate + H+ + NADPH + 0.170762 prot_pool → Glycerol 3-phosphate + NADP+ | cytosol | 1.1.1.94 | gpsA [b3608] | -
Glycerol-3-phosphate dehydrogenase (NADP) | Glycerol 3-phosphate + NADP+ + 0.170762 prot_pool → Dihydroxyacetone phosphate + H+ + NADPH | cytosol | 1.1.1.94 | gpsA [b3608] | -
Rhamnulose-1-phosphate aldolase (reversible) | Dihydroxyacetone phosphate + L-Lactaldehyde + 0.920177 prot_pool → L-Rhamnulose 1-phosphate | cytosol | 4.1.2.19 | rhaD [b3902] | -
Rhamnulose-1-phosphate aldolase | L-Rhamnulose 1-phosphate + 0.218632 prot_pool → Dihydroxyacetone phosphate + L-Lactaldehyde | cytosol | 4.1.2.19 | rhaD [b3902] | -
Tagatose-bisphosphate aldolase (reversible) | Dihydroxyacetone phosphate + Glyceraldehyde 3-phosphate + 0.890729 prot_pool → D-Tagatose 1,6-biphosphate | cytosol | 4.1.2.40 | (kbaZ [b3132] and kbaY [b3137]) or (gatZ [b2095] and gatY [b2096]) | -
Tagatose-bisphosphate aldolase | D-Tagatose 1,6-biphosphate + 0.890729 prot_pool → Dihydroxyacetone phosphate + Glyceraldehyde 3-phosphate | cytosol | 4.1.2.40 | (kbaZ [b3132] and kbaY [b3137]) or (gatZ [b2095] and gatY [b2096]) | -
Lactaldehyde dehydrogenase | H2O + L-Lactaldehyde + NAD+ + 0.019068 prot_pool → 2 H+ + L-Lactate + NADH | cytosol | 1.2.1.22 | aldA [b1415] | -
Lacaldehyde reductase (S-propane-1,2-diol forming) | H+ + L-Lactaldehyde + NADH + 0.119023 prot_pool → (S)-Propane-1,2-diol + NAD+ | cytosol | 1.1.1.77 | fucO [b2799] | -
Lacaldehyde reductase (S-propane-1,2-diol forming) (reversible) | (S)-Propane-1,2-diol + NAD+ + 0.119023 prot_pool → H+ + L-Lactaldehyde + NADH | cytosol | 1.1.1.77 | fucO [b2799] | -
Lacaldehyde reductase (S-propane-1,2-diol forming) | H+ + L-Lactaldehyde + NADPH + 0.168791 prot_pool → (S)-Propane-1,2-diol + NADP+ | cytosol | - | yahK [b0325] | -
2-keto-3-deoxy-L-rhamnonate aldolase (reversible) | L-Lactaldehyde + Pyruvate + 0.0179692 prot_pool → 2-dehydro-3-deoxy-L-rhamnonate | cytosol | - | yfaU [b2245] | -
2-keto-3-deoxy-L-rhamnonate aldolase | 2-dehydro-3-deoxy-L-rhamnonate + 0.0179692 prot_pool → L-Lactaldehyde + Pyruvate | cytosol | - | yfaU [b2245] | -
Methylisocitrate lyase (reversible) | Pyruvate + Succinate + 0.46981 prot_pool → Methylisocitrate | cytosol | 4.1.3.30 | prpB [b0331] | -
Methylisocitrate lyase | Methylisocitrate + 0.46981 prot_pool → Pyruvate + Succinate | cytosol | 4.1.3.30 | prpB [b0331] | -
Propanoyl-CoA: succinate CoA-transferase | Propanoyl-CoA + Succinate + 1.0529 prot_pool → Propionate (n-C3:0) + Succinyl-CoA | cytosol | 2.8.3.1 | scpC [b2920] | -
Acetate-CoA ligase (ADP-forming) | ATP + CoA + Propionate (n-C3:0) + 0.234929 prot_pool → ADP + Phosphate + Propanoyl-CoA | cytosol | 6.2.1.13 | acs [b4069] or prpE [b0335] | -
2-methylcitrate synthase | H2O + Oxaloacetate + Propanoyl-CoA + 0.520556 prot_pool → 2-Methylcitrate + CoA + H+ | cytosol | 2.3.3.5 | prpC [b0333] | -
2-methylcitrate dehydratase | 2-Methylcitrate + 20.8148 prot_pool → Cis-2-Methylaconitate + H2O | cytosol | 4.2.1.79 | prpD [b0334] | -
2-methylisocitrate dehydratase | Cis-2-Methylaconitate + H2O + 16.9805 prot_pool → Methylisocitrate | cytosol | 4.2.1.99 | acnB [b0118] | -
2-methylisocitrate dehydratase (reversible) | Methylisocitrate + 8.65722 prot_pool → Cis-2-Methylaconitate + H2O | cytosol | 4.2.1.99 | acnB [b0118] | -
Propanoyl-CoA:NADP+ 2-oxidoreductase | NADP+ + Propanoyl-CoA + 0.140086 prot_pool → H+ + NADPH + Propenoyl-CoA | cytosol | 1.3.1.-, 1.3.1.84 | yhdH [b3253] | -
Propanoyl-CoA:NADP+ 2-oxidoreductase (reversible) | H+ + NADPH + Propenoyl-CoA + 0.136103 prot_pool → NADP+ + Propanoyl-CoA | cytosol | 1.3.1.-, 1.3.1.84 | yhdH [b3253] | -
Phosphate acetyltransferase | Phosphate + Propanoyl-CoA + 0.0142911 prot_pool → CoA + Propanoyl phosphate | cytosol | 2.3.1.8, 2.3.1.222 | pta [b2297] | -
Propionate kinase | ADP + Propanoyl phosphate + 0.145454 prot_pool → ATP + Propionate (n-C3:0) | cytosol | 2.7.2.15 | tdcD [b3115] | -
Propionate kinase (reversible) | ATP + Propionate (n-C3:0) + 0.100426 prot_pool → ADP + Propanoyl phosphate | cytosol | 2.7.2.15 | tdcD [b3115] | -
Methylmalonyl-CoA mutase | Succinyl-CoA + 0.450642 prot_pool → (S)-Methylmalonyl-CoA | cytosol | - | scpA [b2917] | -
Methylmalonyl-CoA decarboxylase | H+ + (S)-Methylmalonyl-CoA + 0.0600267 prot_pool → CO2 + Propanoyl-CoA | cytosol | 4.1.1.9, 4.1.1.41 | scpB [b2919] | -
L-rhamnonate dehydratase (reversible) | H2O + 2-dehydro-3-deoxy-L-rhamnonate + 0.249189 prot_pool → L-rhamnonate | cytosol | - | rhmD [b2247] | -
L-rhamnonate dehydratase | L-rhamnonate + 0.249189 prot_pool → H2O + 2-dehydro-3-deoxy-L-rhamnonate | cytosol | - | rhmD [b2247] | -
Glycerol-3-phosphatase | Glycerol 3-phosphate + H2O + 0.047158 prot_pool → Glycerol + Phosphate | cytosol | 3.1.3.2, 3.1.3.21 | ybiV [b0822] or umpH [b0675] | -
Glycerol kinase | ATP + Glycerol + 0.0031877 prot_pool → ADP + Glycerol 3-phosphate + H+ | cytosol | 2.7.1.30 | glpK [b3926] | -
D-xylonate dehydratase (reversible) | 2-dehydro-3-deoxy-D-arabinonate + H2O + 3.09265 prot_pool → D-Xylonate | cytosol | - | yagF [b0269] or yjhG [b4297] | -
D-xylonate dehydratase | D-Xylonate + 3.09265 prot_pool → 2-dehydro-3-deoxy-D-arabinonate + H2O | cytosol | - | yagF [b0269] or yjhG [b4297] | -
3-(3-hydroxy-phenyl)propionate hydroxylase | 3-(3-hydroxy-phenyl)propionate + H+ + NADH + O2 + 7.15637 prot_pool → 3-(2,3-Dihydroxyphenyl)propanoate + H2O + NAD+ | cytosol | 1.14.13.127 | mhpA [b0347] | -
2,3-dihydroxypheylpropionate 1,2-dioxygenase | 3-(2,3-Dihydroxyphenyl)propanoate + O2 + 0.27316 prot_pool → H+ + 2-Hydroxy-6-oxonona-2,4-diene-1,9-dioate | cytosol | 1.13.11.16 | mhpB [b0348] | -
2-hydroxy-6-ketonona-2,4-dienedioic acid hydrolase | H2O + 2-Hydroxy-6-oxonona-2,4-diene-1,9-dioate + 4.43569 prot_pool → H+ + 2-Oxopent-4-enoate + Succinate | cytosol | 3.7.1.14 | mhpC [b0349] | -
Alpha-amylase | 1,4-alpha-D-glucan + 0.00336176 prot_pool → Maltohexaose | cytosol | - | amyA [b1927] | -
Amylomaltase (maltohexaose) | Maltose + Maltohexaose + 0.0717315 prot_pool → D-Glucose + Maltoheptaose | cytosol | 2.4.1.25 | malQ [b3416] | -
D-glucose O-acetyltransferase | Acetyl-CoA + D-Glucose + 0.337634 prot_pool → 6-Acetyl-D-glucose + CoA | cytosol | 2.3.1.79 | maa [b0459] | -
D-glucose O-acetyltransferase (reversible) | 6-Acetyl-D-glucose + CoA + 0.337634 prot_pool → Acetyl-CoA + D-Glucose | cytosol | 2.3.1.79 | maa [b0459] | -
Acetyl-CoA:acetoacetyl-CoA transferase | Acetoacetate + Acetyl-CoA + 0.048912 prot_pool → Acetoacetyl-CoA + Acetate | cytosol | 2.8.3.9, 2.8.3.8 | (atoA [b2222] and atoD [b2221]) or ydiF [b1694] | -
Acetyl-CoA:butyrate-CoA transferase | Acetyl-CoA + Butyrate (n-C4:0) + 0.0445268 prot_pool → Acetate + Butanoyl-CoA | cytosol | 2.8.3.8 | atoA [b2222] and atoD [b2221] | -
Acetyl-CoA:hexanoate-CoA transferase | Acetyl-CoA + Hexanoate (n-C6:0) + 0.0445268 prot_pool → Acetate + Hexanoyl-CoA (n-C6:0CoA) | cytosol | 2.8.3.8 | atoA [b2222] and atoD [b2221] | -
Maltose O-acetyltransferase | Acetyl-CoA + Maltose + 0.337634 prot_pool → Acetyl-maltose + CoA | cytosol | 2.3.1.79 | maa [b0459] | -
Maltose O-acetyltransferase (reversible) | Acetyl-maltose + CoA + 0.337634 prot_pool → Acetyl-CoA + Maltose | cytosol | 2.3.1.79 | maa [b0459] | -
Amylomaltase (maltotriose) | Maltose + Maltotriose + 0.0243919 prot_pool → D-Glucose + Maltotetraose | cytosol | 2.4.1.25 | malQ [b3416] | -
Xylose isomerase | D-Glucose + 2.76344 prot_pool → D-Fructose | cytosol | 5.3.1.5 | xylA [b3565] | -
Hexokinase (D-fructose:ATP) | ATP + D-Fructose + 0.644841 prot_pool → ADP + D-Fructose 6-phosphate + H+ | cytosol | 2.7.1.1, 2.7.1.4 | mak [b0394] | -
Allulose 6-phosphate epimerase (reversible) | D-Fructose 6-phosphate + 0.370974 prot_pool → Allulose 6-phosphate | cytosol | 5.1.3.- | alsE [b4085] | -
Allose 6-phosphate isomerase (reversible) | Allulose 6-phosphate + 0.00212606 prot_pool → D-Allose 6-phosphate | cytosol | 5.3.1.6 | rpiB [b4090] | -
Allose 6-phosphate isomerase | D-Allose 6-phosphate + 0.731922 prot_pool → Allulose 6-phosphate | cytosol | 5.3.1.6 | rpiB [b4090] | -
Allulose 6-phosphate epimerase | Allulose 6-phosphate + 0.720937 prot_pool → D-Fructose 6-phosphate | cytosol | 5.1.3.- | alsE [b4085] | -
D-fructose 6-phosphate phosphatase | D-Fructose 6-phosphate + H2O + 0.0761086 prot_pool → D-Fructose + Phosphate | cytosol | - | ybiV [b0822] or yidA [b3697] or yqaB [b2690] or hxpA [b2293] or yigL [b3826] | -
Xylose isomerase (reversible) | D-Fructose + 2.76344 prot_pool → D-Glucose | cytosol | 5.3.1.5 | xylA [b3565] | -
Mannitol-1-phosphate 5-dehydrogenase (reversible) | D-Fructose 6-phosphate + H+ + NADH + 0.086572 prot_pool → D-Mannitol 1-phosphate + NAD+ | cytosol | 1.1.1.17 | mtlD [b3600] | -
Mannitol-1-phosphate 5-dehydrogenase | D-Mannitol 1-phosphate + NAD+ + 1.07807 prot_pool → D-Fructose 6-phosphate + H+ + NADH | cytosol | 1.1.1.17 | mtlD [b3600] | -
Mannose-6-phosphate isomerase (reversible) | D-Fructose 6-phosphate + 0.0844169 prot_pool → D-Mannose 6-phosphate | cytosol | 5.3.1.8 | manA [b1613] | -
Mannose-6-phosphate isomerase | D-Mannose 6-phosphate + 0.000505426 prot_pool → D-Fructose 6-phosphate | cytosol | 5.3.1.8 | manA [b1613] | -
Sorbitol-6-phosphate dehydrogenase (reversible) | D-Fructose 6-phosphate + H+ + NADH + 0.0220465 prot_pool → NAD+ + D-Sorbitol 6-phosphate | cytosol | 1.1.1.140 | srlD [b2705] | -
Sorbitol-6-phosphate dehydrogenase | NAD+ + D-Sorbitol 6-phosphate + 0.0220465 prot_pool → D-Fructose 6-phosphate + H+ + NADH | cytosol | 1.1.1.140 | srlD [b2705] | -
Mannose 6-phosphate phosphatase | H2O + D-Mannose 6-phosphate + 0.0761086 prot_pool → D-Mannose + Phosphate | cytosol | - | ybiV [b0822] or hxpB [b1727] or yidA [b3697] or yigL [b3826] | -
Hexokinase (D-mannose:ATP) | ATP + D-Mannose → ADP + H+ + D-Mannose 6-phosphate | cytosol | 2.7.1.1, 2.7.1.7 | - | -
Phosphomannomutase (reversible) | D-Mannose 6-phosphate + 0.10391 prot_pool → D-Mannose 1-phosphate | cytosol | 5.4.2.8 | cpsG [b2048] | -
Phosphomannomutase | D-Mannose 1-phosphate + 3.1858 prot_pool → D-Mannose 6-phosphate | cytosol | 5.4.2.8 | cpsG [b2048] | -
Amylomaltase (maltotetraose) | Maltose + Maltotetraose + 0.0513092 prot_pool → D-Glucose + Maltopentaose | cytosol | 2.4.1.25 | malQ [b3416] | -
Amylomaltase (maltopentaose) | Maltose + Maltopentaose + 0.0662808 prot_pool → D-Glucose + Maltohexaose | cytosol | 2.4.1.25 | malQ [b3416] | -
Maltodextrin glucosidase (maltohexaose) | H2O + Maltohexaose + 0.0219429 prot_pool → D-Glucose + Maltopentaose | cytosol | 3.2.1.20 | malZ [b0403] | -
Maltodextrin glucosidase (maltopentaose) | H2O + Maltopentaose + 0.0236766 prot_pool → D-Glucose + Maltotetraose | cytosol | 3.2.1.20, 3.2.1.74 | malZ [b0403] | -
Maltodextrin glucosidase (maltotetraose) | H2O + Maltotetraose + 0.036391 prot_pool → D-Glucose + Maltotriose | cytosol | - | malZ [b0403] | -
Maltodextrin glucosidase (maltotriose) | H2O + Maltotriose + 0.0192938 prot_pool → D-Glucose + Maltose | cytosol | 3.2.1.20 | malZ [b0403] | -
Maltodextrin phosphorylase (maltopentaose) (reversible) | D-Glucose 1-phosphate + Maltotetraose + 0.661711 prot_pool → Maltopentaose + Phosphate | cytosol | 2.4.1.1 | malP [b3417] | -
Maltodextrin phosphorylase (maltopentaose) | Maltopentaose + Phosphate + 0.497921 prot_pool → D-Glucose 1-phosphate + Maltotetraose | cytosol | 2.4.1.1 | malP [b3417] | -
Maltodextrin phosphorylase (maltohexaose) (reversible) | D-Glucose 1-phosphate + Maltopentaose + 0.743935 prot_pool → Maltohexaose + Phosphate | cytosol | 2.4.1.1 | malP [b3417] | -
Maltodextrin phosphorylase (maltohexaose) | Maltohexaose + Phosphate + 0.497921 prot_pool → D-Glucose 1-phosphate + Maltopentaose | cytosol | 2.4.1.1 | malP [b3417] | -
Maltodextrin phosphorylase (maltoheptaose) (reversible) | D-Glucose 1-phosphate + Maltohexaose + 0.646401 prot_pool → Maltoheptaose + Phosphate | cytosol | 2.4.1.1 | malP [b3417] | -
Maltodextrin glucosidase (maltoheptaose) | H2O + Maltoheptaose + 0.018802 prot_pool → D-Glucose + Maltohexaose | cytosol | 3.2.1.20 | malZ [b0403] | -
Maltodextrin phosphorylase (maltoheptaose) | Maltoheptaose + Phosphate + 0.770869 prot_pool → D-Glucose 1-phosphate + Maltohexaose | cytosol | 2.4.1.1 | malP [b3417] | -
Phosphoglucomutase | D-Glucose 1-phosphate + 2.02534 prot_pool → D-Glucose 6-phosphate | cytosol | 5.4.2.2, 5.4.2.8, 5.4.2.5 | yqaB [b2690] or pgm [b0688] or ycjU [b1317] | -
Fructoselysine phosphate deglycase (reversible) | D-Glucose 6-phosphate + L-Lysine + 3.03899 prot_pool → Fructoselysine Phosphate + H2O | cytosol | - | frlB [b3371] | -
Fructoselysine phosphate deglycase | Fructoselysine Phosphate + H2O + 2.32155 prot_pool → D-Glucose 6-phosphate + L-Lysine | cytosol | - | frlB [b3371] | -
Phosphoglucomutase (reversible) | D-Glucose 6-phosphate + 0.0145031 prot_pool → D-Glucose 1-phosphate | cytosol | 5.4.2.2, 5.4.2.8, 5.4.2.5 | yqaB [b2690] or pgm [b0688] or ycjU [b1317] | -
UDPglucose--hexose-1-phosphate uridylyltransferase (reversible) | D-Glucose 1-phosphate + UDPgalactose + 0.0141189 prot_pool → Alpha-D-Galactose 1-phosphate + UDPglucose | cytosol | 2.7.7.12 | galT [b0758] | -
Galactokinase (reversible) | ADP + Alpha-D-Galactose 1-phosphate + H+ + 23.0233 prot_pool → ATP + D-Galactose | cytosol | 2.7.1.6 | galK [b0757] | -
Galactokinase | ATP + D-Galactose + 0.078847 prot_pool → ADP + Alpha-D-Galactose 1-phosphate + H+ | cytosol | 2.7.1.6 | galK [b0757] | -
UDPglucose--hexose-1-phosphate uridylyltransferase | Alpha-D-Galactose 1-phosphate + UDPglucose + 0.0141189 prot_pool → D-Glucose 1-phosphate + UDPgalactose | cytosol | 2.7.7.12 | galT [b0758] | -
UDPglucose 4-epimerase (reversible) | UDPgalactose + 0.0207028 prot_pool → UDPglucose | cytosol | 5.1.3.2 | galE [b0759] | -
Alpha,alpha-trehalose-phosphate synthase (UDP-forming) | D-Glucose 6-phosphate + UDPglucose + 2.03999 prot_pool → H+ + Alpha,alpha'-Trehalose 6-phosphate + UDP | cytosol | 2.4.1.15 | otsA [b1896] | -
Trehalose-6-phosphate hydrolase | H2O + Alpha,alpha'-Trehalose 6-phosphate + 0.138537 prot_pool → D-Glucose 6-phosphate + D-Glucose | cytosol | 3.2.1.93, 3.2.1.122 | treC [b4239] | -
Trehalose-phosphatase | H2O + Alpha,alpha'-Trehalose 6-phosphate + 0.55508 prot_pool → Phosphate + Trehalose | cytosol | 3.1.3.12 | otsB [b1897] | -
Alpha,alpha-trehalase | H2O + Trehalose + 0.0889126 prot_pool → 2 D-Glucose | cytosol | 3.2.1.28 | treF [b3519] | -
UDPglucose 4-epimerase | UDPglucose + 0.00831927 prot_pool → UDPgalactose | cytosol | 5.1.3.2 | galE [b0759] | -
Alpha-amylase (periplasm) | 1,4-alpha-D-glucan [periplasm] + 0.00449389 prot_pool [cytosol] → Maltohexaose [periplasm] | several | - | malS [b3571] | -
Arbutin 6-phosphate glucohydrolase | Arbutin 6-phosphate + H2O + 0.0734065 prot_pool → D-Glucose 6-phosphate + Hydroquinone | cytosol | 3.2.1.86 | bglA [b2901] or bglB [b3721] or ascB [b2716] | -
N-acetylmuramate 6-phosphate hydrolase | N-acetylmuramate 6-phosphate + H2O + 1.52144 prot_pool → N-Acetyl-D-glucosamine 6-phosphate + D-Lactate | cytosol | 4.2.1.126 | murQ [b2428] | -
N-acetylglucosamine-6-phosphate deacetylase | N-Acetyl-D-glucosamine 6-phosphate + H2O + 0.141956 prot_pool → Acetate + D-Glucosamine 6-phosphate | cytosol | 3.5.1.25 | nagA [b0677] | -
Glucosamine-6-phosphate deaminase | D-Glucosamine 6-phosphate + H2O + 0.00459475 prot_pool → D-Fructose 6-phosphate + Ammonium | cytosol | 3.5.99.6 | nagB [b0678] | -
N-acetylmannosamine 6-phosphate epimerase (reversible) | N-Acetyl-D-glucosamine 6-phosphate + 0.748817 prot_pool → N-Acetyl-D-mannosamine 6-phosphate | cytosol | 5.1.3.9 | nanE [b3223] | -
N-acetylmannosamine 6-phosphate epimerase | N-Acetyl-D-mannosamine 6-phosphate + 0.916052 prot_pool → N-Acetyl-D-glucosamine 6-phosphate | cytosol | 5.1.3.9 | nanE [b3223] | -
N-Acetylneuraminate lyase | N-Acetylneuraminate + 0.748232 prot_pool → N-Acetyl-D-mannosamine + Pyruvate | cytosol | 4.1.3.3 | nanA [b3225] | -
N-acetyl-D-mannosamine kinase | N-Acetyl-D-mannosamine + ATP + 0.120782 prot_pool → N-Acetyl-D-mannosamine 6-phosphate + ADP + H+ | cytosol | 2.7.1.60 | nanK [b3222] | -
Adenosine hydrolase | Adenosine + H2O + 0.522816 prot_pool → Adenine + D-Ribose | cytosol | 3.2.2.8, 3.2.2.7, 3.2.2.1 | rihC [b0030] | -
Ribokinase | ATP + D-Ribose + 0.187612 prot_pool → ADP + H+ + Alpha-D-Ribose 5-phosphate | cytosol | 2.7.1.15 | rbsK [b3752] | -
Phosphopentomutase (reversible) | Alpha-D-Ribose 5-phosphate + 0.113212 prot_pool → Alpha-D-Ribose 1-phosphate | cytosol | 5.4.2.7, 5.4.2.2 | deoB [b4383] | -
Phosphopentomutase | Alpha-D-Ribose 1-phosphate + 0.113212 prot_pool → Alpha-D-Ribose 5-phosphate | cytosol | 5.4.2.7, 5.4.2.2 | deoB [b4383] | -
Ribose 5-phosphate phosphatase | H2O + Alpha-D-Ribose 5-phosphate + 0.00996734 prot_pool → Phosphate + D-Ribose | cytosol | - | ybiV [b0822] or yqaB [b2690] or umpH [b0675] or hxpA [b2293] or yidA [b3697] | -
Ribose 1-phosphokinase | ATP + Alpha-D-Ribose 1-phosphate → ADP + H+ + D-Ribose 1,5-bisphosphate | cytosol | - | - | -
Ribose-1,5-bisphosphokinase | ATP + D-Ribose 1,5-bisphosphate + 1.77134 prot_pool → ADP + 5-Phospho-alpha-D-ribose 1-diphosphate | cytosol | 2.7.4.23 | phnN [b4094] | -
Aldehyde dehydrogenase (propanal, NADP) | H2O + NADP+ + Propanal + 0.162231 prot_pool → 2 H+ + NADPH + Propionate (n-C3:0) | cytosol | - | aldB [b3588] or ahr [b4269] or yqhD [b3011] | -
Aldehyde dehydrogenase (butanal, NAD) | Butanal + H2O + NAD+ → Butyrate (n-C4:0) + 2 H+ + NADH | cytosol | - | - | -
Allose kinase | D-Allose + ATP + 0.199888 prot_pool → ADP + D-Allose 6-phosphate + H+ | cytosol | 2.7.1.55 | alsK [b4084] | -
?-D-ribose 1-methylphosphonate 5-triphosphate synthase | ATP + Methylphosphonic acid + 1.40451 prot_pool → Adenine + ?-D-ribose-1-methylphosphonate-5-triphosphate | cytosol | - | phnL [b4096] and phnH [b4100] and phnI [b4099] and phnG [b4101] | -
RPnTP hydrolase | H2O + ?-D-ribose-1-methylphosphonate-5-triphosphate + 0.00782134 prot_pool → H+ + Diphosphate + ?-D-ribose-1-methylphosphonate 5-phosphate | cytosol | - | phnM [b4095] | -
Carbon-phosphorous lyase | ?-D-ribose-1-methylphosphonate 5-phosphate + 0.0645681 prot_pool → Methane + 5-phospho-?-D-ribose 1,2-cyclic phosphate | cytosol | - | phnJ [b4098] | -
5-phospho-?-D-ribosyl 1,2-cyclic phosphate phosphodiesterase | H2O + 5-phospho-?-D-ribose 1,2-cyclic phosphate + 1.88672 prot_pool → H+ + D-Ribose 1,5-bisphosphate | cytosol | - | phnP [b4092] | -
L-ascorbate 6-phosphate lactonase | L-ascorbate-6-phosphate + H2O + 1.28021 prot_pool → 3-keto-L-gulonate-6-phosphate + H+ | cytosol | 3.1.1.- | ulaG [b4192] | -
3-keto-L-gulonate 6-phosphate decarboxylase | 3-keto-L-gulonate-6-phosphate + H+ + 0.101758 prot_pool → CO2 + L-Xylulose 5-phosphate | cytosol | 4.1.1.85 | ulaD [b4196] or sgbH [b3581] | -
L-xylulose 5-phosphate 3-epimerase | L-Xylulose 5-phosphate + 0.837985 prot_pool → L-Ribulose 5-phosphate | cytosol | 5.-.-.-, 5.1.3.22 | ulaE [b4197] or sgbU [b3582] | -
L-ribulose-phosphate 4-epimerase | L-Ribulose 5-phosphate + 0.192374 prot_pool → D-Xylulose 5-phosphate | cytosol | 5.1.3.4 | araD [b0061] or ulaF [b4198] or sgbE [b3583] | -
L-ribulose-phosphate 4-epimerase (reversible) | D-Xylulose 5-phosphate + 0.192374 prot_pool → L-Ribulose 5-phosphate | cytosol | 5.1.3.4 | araD [b0061] or ulaF [b4198] or sgbE [b3583] | -
6-phospho-beta-glucosidase | 6-Phospho-beta-D-glucosyl-(1,4)-D-glucose + H2O + 0.0697501 prot_pool → D-Glucose 6-phosphate + D-Glucose | cytosol | - | chbF [b1734] or ascB [b2716] or bglB [b3721] | -
3,5-cyclic-nucleotide phosphodiesterase | Cyclic diguanosine monophosphate + H2O + 1.22724 prot_pool → 5-Phosphoguanylyl(3->5)guanosine + H+ | cytosol | - | pdeF [b2503] or dosP [b1489] or pdeH [b3525] or pdeR [b1285] or pdeL [b0315] | -
7-?-hydroxysteroid dehydrogenase | Cholate c + NAD+ + 0.0492623 prot_pool → 3?,12?-dihydroxy-7-oxo-5?-cholan-24-oate + H+ + NADH | cytosol | - | hdhA [b1619] | -
Cinnamate dioxygenase | Trans-Cinnamate + H+ + NADH + O2 + 0.1958 prot_pool → Cis-3-(3-carboxyethenyl)-3,5-cyclohexadiene-1,2-diol + NAD+ | cytosol | 1.14.12.19 | hcaD [b2542] and hcaE [b2538] and hcaC [b2540] and hcaF [b2539] | -
2,3-dihydroxycinnamate dehydrogenase | Cis-3-(3-carboxyethenyl)-3,5-cyclohexadiene-1,2-diol + NAD+ + 2.25559 prot_pool → 2,3-dihydroxicinnamic acid + H+ + NADH | cytosol | 1.3.1.87 | hcaB [b2541] | -

Subsystem: Alternate Carbon Metabolism